Faecimonas_sp017886705_corn_gapFilled_adapted (ParkinsonLab/Chicken_microbiome): formaldehyde assimilation II (assimilatory RuMP Cycle)
Organism: an organism or community that the file does not name
13 reactions and 2 genes.

- D-fructose-1,6-bisphosphate <-> Glycerone-phosphate + Glyceraldehyde3-phosphate in the cytosol. D-fructose-1,6-bisphosphate D-glyceraldehyde-3-phosphate-lyase (glycerone-phosphate-forming) (EC 4.1.2.13, 4.1.2.7), encoded by k141_198_44128_44964. KEGG R01068; MetaNetX MNXR99459.
- Sedoheptulose 1,7-bisphosphate <-> Glycerone-phosphate + D-Erythrose4-phosphate in the cytosol. Sedoheptulose 1,7-bisphosphate D-glyceraldehyde-3-phosphate-lyase (EC 4.1.2.13, 4.1.2.7), encoded by k141_198_44128_44964. KEGG R01829; MetaNetX MNXR99461.
- D-fructose-1-phosphate <-> Glycerone-phosphate + D-Glyceraldehyde in the cytosol. D-Fructose 1-phosphate D-glyceraldehyde-3-phosphate-lyase (EC 4.1.2.13, 4.1.2.7), encoded by k141_198_44128_44964. KEGG R02568; MetaNetX MNXR99460.
- 1,6-di-O-phosphonato-beta-D-fructofuranose <-> Glycerone-phosphate + Glyceraldehyde3-phosphate in the cytosol. beta-D-fructose-1,6-bisphosphate D-glyceraldehyde-3-phosphate-lyase (glycerone-phosphate-forming) (EC 4.1.2.13, 4.1.2.7), encoded by k141_198_44128_44964.
- D-fructose-6-phosphate + Glyceraldehyde3-phosphate <-> D-Xylulose5-phosphate + D-Erythrose4-phosphate in the cytosol. D-Fructose 6-phosphate:D-glyceraldehyde-3-phosphate glycolaldehyde transferase (EC 2.2.1.1), encoded by k141_204_8697_10646. KEGG R01067; MetaNetX MNXR106812.
- Glyceraldehyde3-phosphate + Sedoheptulose7-phosphate <-> ribose-5-phosphate + D-Xylulose5-phosphate in the cytosol. Sedoheptulose-7-phosphate:D-glyceraldehyde-3-phosphate glycolaldehyde transferase (EC 2.2.1.1), encoded by k141_204_8697_10646. MetaNetX MNXR107105.
- ribose-5-phosphate + Aminofructose 6-phosphate <-> Sedoheptulose7-phosphate + Iminoerythrose 4-phosphate in the cytosol. sedoheptulose-7-phosphate:D-glyceraldehyde-3-phosphate glycolaldehydetransferase (EC 2.2.1.1), encoded by k141_204_8697_10646. MetaNetX MNXR110376.
- Sedoheptulose7-phosphate + TPP <-> ribose-5-phosphate + 2-(1,2-Dihydroxyethyl)-TPP in the cytosol. D-Sedoheptulose-7-phosphate:thiamin diphosphate glycolaldehydetransferase (EC 2.2.1.1), encoded by k141_204_8697_10646. MetaNetX MNXR110600.
- D-Xylulose5-phosphate + TPP <-> Glyceraldehyde3-phosphate + 2-(1,2-Dihydroxyethyl)-TPP in the cytosol. D-xylulose-5-phosphate:thiamin diphosphate glycolaldehydetransferase (EC 2.2.1.1), encoded by k141_204_8697_10646. KEGG R06861; MetaNetX MNXR110598.
- Glyceraldehyde3-phosphate + Sedoheptulose7-phosphate <-> D-Xylulose5-phosphate + alpha-D-Ribose 5-phosphate in the cytosol. Sedoheptulose-7-phosphate:D-glyceraldehyde-3-phosphate glycolaldehyde transferase (EC 2.2.1.1), encoded by k141_204_8697_10646.
- Glyceraldehyde3-phosphate + 6-O-phosphonato-beta-D-fructofuranose <-> D-Xylulose5-phosphate + D-Erythrose4-phosphate in the cytosol. beta-D-Fructose 6-phosphate:D-glyceraldehyde-3-phosphate glycolaldehyde transferase (EC 2.2.1.1), encoded by k141_204_8697_10646.
- Aminofructose 6-phosphate + alpha-D-Ribose 5-phosphate <-> Sedoheptulose7-phosphate + Iminoerythrose 4-phosphate in the cytosol. sedoheptulose-7-phosphate:D-glyceraldehyde-3-phosphate glycolaldehydetransferase (EC 2.2.1.1), encoded by k141_204_8697_10646.
- Sedoheptulose7-phosphate + TPP <-> 2-(1,2-Dihydroxyethyl)-TPP + alpha-D-Ribose 5-phosphate in the cytosol. D-Sedoheptulose-7-phosphate:thiamin diphosphate glycolaldehydetransferase (EC 2.2.1.1), encoded by k141_204_8697_10646.